A KEGG organism pathway
Organism: Sphingopyxis sp. MG (Prokaryotes > Bacteria > Alphaproteobacteria > Sphingopyxis)
Genes are placed on KEGG's reference pathway by orthology. The organism may not use every step.

## Reaction sequence 1
1) UDP => dUDP. dUDP + Thioredoxin disulfide + H2O <=> Thioredoxin + UDP (R02018, EC 1.17.4.1). Catalysed by ribonucleoside-diphosphate reductase alpha chain: C3E99_13665, C3E99_14865; ribonucleoside-diphosphate reductase beta chain: C3E99_13675.
2) dUDP <=> dUTP. ATP + dUDP <=> ADP + dUTP (R02331, EC 2.7.4.6). Catalysed by nucleoside-diphosphate kinase: C3E99_10260.
3) dUTP => dUMP. dUTP + H2O <=> dUMP + Diphosphate (R02100, EC 3.6.1.23). Catalysed by dUTP diphosphatase: C3E99_19090.
4) dUMP => dTMP. dUMP + 5,10-Methylenetetrahydrofolate <=> Dihydrofolate + dTMP (R02101, EC 2.1.1.45). Catalysed by thymidylate synthase: thyA (C3E99_08240).
5) dTMP => dTDP. ATP + dTMP <=> ADP + dTDP (R02094, EC 2.7.4.9). Catalysed by dTMP kinase: tmk (C3E99_07865).
6) dTDP <=> dTTP. ATP + dTDP <=> ADP + dTTP (R02093, EC 2.7.4.6). Catalysed by nucleoside-diphosphate kinase: C3E99_10260.

## Reaction sequence 2
1) UMP <=> UDP. ATP + UMP <=> ADP + UDP (R00158, EC 2.7.4.22). Catalysed by uridylate kinase: C3E99_05055.
2) UDP <=> UTP. ATP + UDP <=> ADP + UTP (R00156, EC 2.7.4.6). Catalysed by nucleoside-diphosphate kinase: C3E99_10260.
3) UTP => CTP. ATP + UTP + Ammonia <=> ADP + Orthophosphate + CTP (R00571, EC 6.3.4.2). Catalysed by CTP synthase: C3E99_09285. Alternatively: ATP + UTP + L-Glutamine + H2O <=> ADP + Orthophosphate + CTP + L-Glutamate (R00573, EC 6.3.4.2). Catalysed by CTP synthase: C3E99_09285.
4) CTP <=> CDP. ATP + CDP <=> ADP + CTP (R00570, EC 2.7.4.6). Catalysed by nucleoside-diphosphate kinase: C3E99_10260.

## Reaction sequence 3
1) ADP => dADP. dADP + Thioredoxin disulfide + H2O <=> Thioredoxin + ADP (R02017, EC 1.17.4.1). Catalysed by ribonucleoside-diphosphate reductase alpha chain: C3E99_13665, C3E99_14865; ribonucleoside-diphosphate reductase beta chain: C3E99_13675.
2) dADP => dATP. ATP + dADP <=> ADP + dATP (R01137, EC 2.7.4.6). Catalysed by nucleoside-diphosphate kinase: C3E99_10260.
3) New starting compound: GDP => dGDP. dGDP + Thioredoxin disulfide + H2O <=> GDP + Thioredoxin (R02019, EC 1.17.4.1). Catalysed by ribonucleoside-diphosphate reductase alpha chain: C3E99_13665, C3E99_14865; ribonucleoside-diphosphate reductase beta chain: C3E99_13675.
4) dGDP => dGTP. ATP + dGDP <=> ADP + dGTP (R01857, EC 2.7.4.6). Catalysed by nucleoside-diphosphate kinase: C3E99_10260.
5) New starting compound: CDP => dCDP. dCDP + Thioredoxin disulfide + H2O <=> Thioredoxin + CDP (R02024, EC 1.17.4.1). Catalysed by ribonucleoside-diphosphate reductase alpha chain: C3E99_13665, C3E99_14865; ribonucleoside-diphosphate reductase beta chain: C3E99_13675.
6) dCDP <=> dCTP. ATP + dCDP <=> ADP + dCTP (R02326, EC 2.7.4.6). Catalysed by nucleoside-diphosphate kinase: C3E99_10260.
7) New starting compound: UDP => dUDP. Reaction R02018 (C3E99_13665, C3E99_14865, C3E99_13675), as in step 1 of reaction sequence 1.
8) dUDP <=> dUTP. Reaction R02331 (C3E99_10260), as in step 2 of reaction sequence 1.

## Reaction sequence 4
1) L-Glutamine => Carbamoyl phosphate. 2 ATP + L-Glutamine + HCO3- + H2O <=> 2 ADP + Orthophosphate + L-Glutamate + Carbamoyl phosphate (R00575, EC 6.3.5.5). Catalysed by carbamoyl-phosphate synthase large subunit: C3E99_11075; carbamoyl-phosphate synthase small subunit: C3E99_11080.
2) Carbamoyl phosphate => N-Carbamoyl-L-aspartate. Carbamoyl phosphate + L-Aspartate <=> Orthophosphate + N-Carbamoyl-L-aspartate (R01397, EC 2.1.3.2). Catalysed by aspartate carbamoyltransferase catalytic subunit: pyrB (C3E99_05865).
3) N-Carbamoyl-L-aspartate <=> (S)-Dihydroorotate. (S)-Dihydroorotate + H2O <=> N-Carbamoyl-L-aspartate (R01993, EC 3.5.2.3). Catalysed by dihydroorotase: C3E99_05860, C3E99_10655.
4) (S)-Dihydroorotate <=> Orotate. (S)-Dihydroorotate + Quinone <=> Orotate + Hydroquinone (R01868, EC 1.3.5.2). Catalysed by dihydroorotate dehydrogenase: C3E99_03715.
5) Orotate + 5-Phospho-alpha-D-ribose 1-diphosphate <=> Orotidine 5'-phosphate. Orotidine 5'-phosphate + Diphosphate <=> Orotate + 5-Phospho-alpha-D-ribose 1-diphosphate (R01870, EC 2.4.2.10). Catalysed by orotate phosphoribosyltransferase: C3E99_10510.
6) Orotidine 5'-phosphate => UMP. Orotidine 5'-phosphate <=> UMP + CO2 (R00965, EC 4.1.1.23). Catalysed by orotidine-5'-phosphate decarboxylase: C3E99_07595.

## Further reactions
- 3-Oxopropanoate => 3-Hydroxypropanoate. 3-Hydroxypropanoate + NADP+ <=> 3-Oxopropanoate + NADPH + H+ (R09289, EC 1.1.1.-). Catalysed by 3-hydroxypropanoate dehydrogenase: C3E99_10975.
- UMP => Uridine. UMP + H2O <=> Uridine + Orthophosphate (R00963, EC 3.1.3.5). Catalysed by 5'/3'-nucleotidase: C3E99_04680.
- dUMP => dUDP. ATP + dUMP <=> ADP + dUDP (R02098, EC 2.7.4.9). Catalysed by dTMP kinase: tmk.
- dUMP => Deoxyuridine. dUMP + H2O <=> Deoxyuridine + Orthophosphate (R02102, EC 3.1.3.5). Catalysed by 5'/3'-nucleotidase: C3E99_04680.
- Deoxyuridine => dUMP. ATP + Deoxyuridine <=> ADP + dUMP (R02099, EC 2.7.1.21). Catalysed by thymidine kinase: C3E99_11735.
- dTMP => Thymidine. dTMP + H2O <=> Thymidine + Orthophosphate (R01569, EC 3.1.3.5). Catalysed by 5'/3'-nucleotidase: C3E99_04680.
- Thymidine => dTMP. ATP + Thymidine <=> ADP + dTMP (R01567, EC 2.7.1.21). Catalysed by thymidine kinase: C3E99_11735.
- dTTP => dTMP. dTTP + H2O <=> dTMP + Diphosphate (R11323, EC 3.6.1.9, 3.6.1.-). Catalysed by nucleoside triphosphate diphosphatase: C3E99_07890; nucleoside triphosphate pyrophosphatase: C3E99_05280, C3E99_17840.
- UTP => UMP. UTP + H2O <=> UMP + Diphosphate (R00662, EC 3.6.1.9, 3.6.1.-). Catalysed by nucleoside triphosphate diphosphatase: C3E99_07890; nucleoside triphosphate pyrophosphatase: C3E99_05280, C3E99_17840.
- CTP => CMP. CTP + H2O <=> CMP + Diphosphate (R00515, EC 3.6.1.9, 3.6.1.-). Catalysed by nucleoside triphosphate diphosphatase: C3E99_07890; nucleoside triphosphate pyrophosphatase: C3E99_05280, C3E99_17840.
- CMP => Cytidine. CMP + H2O <=> Cytidine + Orthophosphate (R00511, EC 3.1.3.5). Catalysed by 5'/3'-nucleotidase: C3E99_04680.
- CMP <=> CDP. ATP + CMP <=> ADP + CDP (R00512, EC 2.7.4.25). Catalysed by CMP/dCMP kinase: C3E99_06115.
- dCMP => Deoxycytidine. dCMP + H2O <=> Deoxycytidine + Orthophosphate (R01664, EC 3.1.3.5). Catalysed by 5'/3'-nucleotidase: C3E99_04680.
- dCMP <=> dCDP. ATP + dCMP <=> ADP + dCDP (R01665, EC 2.7.4.25). Catalysed by CMP/dCMP kinase: C3E99_06115.
- 2'-Deoxy-5-hydroxymethylcytidine-5'-diphosphate => 2'-Deoxy-5-hydroxymethylcytidine-5'-triphosphate. 2'-Deoxy-5-hydroxymethylcytidine-5'-diphosphate + ATP <=> 2'-Deoxy-5-hydroxymethylcytidine-5'-triphosphate + ADP (R00139, EC 2.7.4.6). Catalysed by nucleoside-diphosphate kinase: C3E99_10260.
- Deoxycytidine => Deoxyuridine. Deoxycytidine + H2O <=> Deoxyuridine + Ammonia (R02485, EC 3.5.4.5). Catalysed by cytidine deaminase: C3E99_06360.
- dCTP => dUTP. dCTP + H2O <=> dUTP + Ammonia (R02325, EC 3.5.4.13). Catalysed by dCTP deaminase: C3E99_06355.
- Cytidine => Uridine. Cytidine + H2O <=> Uridine + Ammonia (R01878, EC 3.5.4.5). Catalysed by cytidine deaminase: C3E99_06360.
- 3'-UMP => Uridine. 3'-UMP + H2O <=> Uridine + Orthophosphate (R01877, EC 3.1.3.6). Catalysed by 5'/3'-nucleotidase: C3E99_04680.
- 3'-CMP => Cytidine. 3'-CMP + H2O <=> Cytidine + Orthophosphate (R02370, EC 3.1.3.6). Catalysed by 5'/3'-nucleotidase: C3E99_04680.

This pathway is Pyrimidine metabolism - Sphingopyxis sp. MG.
KEGG pathway spho00240
Class: Metabolism > Nucleotide metabolism

## Modules complete in this genome
- Pyrimidine ribonucleotide biosynthesis, UMP => UDP/UTP,CDP/CTP (M00052)
- Deoxyribonucleotide biosynthesis, ADP/GDP/CDP/UDP => dATP/dGTP/dCTP/dUTP (M00053)
- Pyrimidine deoxyribonucleotide biosynthesis, UDP => dTTP (M00938)
